Biomass in Chlamydomonas reinhardtii (part 1 of 2)
Subsystem of all_models_refined (auz107/DS_Lab), a genome-scale metabolic model of Chlamydomonas reinhardtii. It holds 3 reactions.

reaction | equation | compartment | EC | gene rule | PMID
Biomass_Chlamy_auto: Biomass (autotrophic) | 0.0370622 Acetate [cytosol] + 0.000504182 alpha-Carotene [chloroplast] + 0.273747 L-Alanine [cytosol] + 0.000100836 Antheraxanthin [thylakoid lumen] + 0.524141 L-Arabinose [cytosol] + 0.150197 L-Arginine [cytosol] + 0.067831 L-Asparagine [cytosol] + 0.067831 L-Aspartate [cytosol] + 0.001185 2'-O-all-cis-5,9,12,15-octadecatetraenoyl-sulfoquinovosyldiacylglycerol (2'-18:4(5,9,12,15)/18:1(11Z)/16:0) [cytosol] + 0.001185 2'-O-all-cis-5,9,12,15-octadecatetraenoyl-sulfoquinovosyldiacylglycerol (2'-18:4(5,9,12,15)/18:1(9Z)/16:0) [cytosol] + 0.00118721 2'-O-all-cis-5,9,12,15-octadecatetraenoyl-sulfoquinovosyldiacylglycerol (2'-18:4(5,9,12,15)/18:2(9Z,12Z)/16:0) [cytosol] + 0.00118944 2'-O-all-cis-5,9,12,15-octadecatetraenoyl-sulfoquinovosyldiacylglycerol (2'-18:4(5,9,12,15)/18:3(9Z,12Z,15Z)/16:0) [cytosol] + 0.00118279 2'-O-all-cis-5,9,12-octadecatrienoyl-sulfoquinovosyldiacylglycerol (2'-18:3(5,9,12)/18:1(11Z)/16:0) [cytosol] + 0.00118279 2'-O-all-cis-5,9,12-octadecatrienoyl-sulfoquinovosyldiacylglycerol (2'-18:3(5,9,12)/18:1(9Z)/16:0) [cytosol] + 0.001185 2'-O-all-cis-5,9,12-octadecatrienoyl-sulfoquinovosyldiacylglycerol (2'-18:3(5,9,12)/18:2(9Z,12Z)/16:0) [cytosol] + 0.00118722 2'-O-all-cis-5,9,12-octadecatrienoyl-sulfoquinovosyldiacylglycerol (2'-18:3(5,9,12)/18:3(9Z,12Z,15Z)/16:0) [cytosol] + 29.9486 ATP [cytosol] + 0.0252635 Butyrate (n-C4:0) [cytosol] + 0.00141171 beta-Carotene [thylakoid lumen] + 0.0100836 Chlorophyll a [thylakoid lumen] + 0.0165469 Chlorophyll b [thylakoid lumen] + 0.104206 CTP [cytosol] + 0.00242254 L-Cysteine [cytosol] + 0.00217969 dATP [cytosol] + 0.00387501 dCTP [cytosol] + 0.0017281 Digalactosyldiacylglycerol (1-(9Z)-octadecenoyl,2-hexadecanoyl, 18:1(9Z)/16:0) [chloroplast] + 0.000299752 Digalactosyldiacylglycerol (1-(9Z)-octadecenoyl,2-(7Z)-hexadecenoyl, 18:1(9Z)/16:1(7Z)) [chloroplast] + 0.000299752 Digalactosyldiacylglycerol (1-(9Z)-octadecenoyl,2-(9Z)-hexadecenoyl, 18:1(9Z)/16:1(9Z)) [chloroplast] + 0.000400552 Digalactosyldiacylglycerol (1-(9Z)-octadecenoyl,2-(7Z,10Z)-hexadecadienoyl, 18:1(9Z)/16:2(7Z,10Z)) [chloroplast] + 0.000200717 Digalactosyldiacylglycerol (1-(9Z)-octadecenoyl,2-(4Z,7Z,10Z)-hexadecatrienoyl, 18:1(9Z)/16:3(4Z,7Z,10Z)) [chloroplast] + 0.000200717 Digalactosyldiacylglycerol (1-(9Z)-octadecenoyl,2-(7Z,10Z,13Z)-hexadecatrienoyl, 18:1(9Z)/16:3(7Z,10Z,13Z)) [chloroplast] + 0.00333054 Digalactosyldiacylglycerol (1-(9Z,12Z)-octadecadienoyl,2-hexadecanoyl, 18:2(9Z,12Z)/16:0) [chloroplast] + 0.00030041 Digalactosyldiacylglycerol (1-(9Z,12Z)-octadecadienoyl,2-(7Z)-hexadecenoyl, 18:2(9Z,12Z)/16:1(7Z)) [chloroplast] + 0.00030041 Digalactosyldiacylglycerol (1-(9Z,12Z)-octadecadienoyl,2-(9Z)-hexadecenoyl, 18:2(9Z,12Z)/16:1(9Z)) [chloroplast] + 0.000535244 Digalactosyldiacylglycerol (1-(9Z,12Z)-octadecadienoyl,2-(7Z,10Z)-hexadecadienoyl, 18:2(9Z,12Z)/16:2(7Z,10Z)) [chloroplast] + 0.000268213 Digalactosyldiacylglycerol (1-(9Z,12Z)-octadecadienoyl,2-(4Z,7Z,10Z)-hexadecatrienoyl, 18:2(9Z,12Z)/16:3(4Z,7Z,10Z)) [chloroplast] + 0.000268213 Digalactosyldiacylglycerol (1-(9Z,12Z)-octadecadienoyl,2-(7Z,10Z,13Z)-hexadecatrienoyl, 18:2(9Z,12Z)/16:3(7Z,10Z,13Z)) [chloroplast] + 0.00240328 Digalactosyldiacylglycerol (1-(9Z,12Z,15Z)-octadecatrienoyl,2-hexadecanoyl, 18:3(9Z,12Z,15Z)/16:0) [chloroplast] + 0.000536431 Digalactosyldiacylglycerol (1-(9Z,12Z,15Z)-octadecatrienoyl,2-(7Z,10Z)-hexadecadienoyl, 18:3(9Z,12Z,15Z)/16:2(7Z,10Z)) [chloroplast] + 0.000739223 Digalactosyldiacylglycerol (1-(9Z,12Z,15Z)-octadecatrienoyl,2-(4Z,7Z,10Z)-hexadecatrienoyl, 18:3(9Z,12Z,15Z)/16:3(4Z,7Z,10Z)) [chloroplast] + 0.000739223 Digalactosyldiacylglycerol (1-(9Z,12Z,15Z)-octadecatrienoyl,2-(7Z,10Z,13Z)-hexadecatrienoyl, 18:3(9Z,12Z,15Z)/16:3(7Z,10Z,13Z)) [chloroplast] + 0.000269407 Digalactosyldiacylglycerol (1-(9Z,12Z,15Z)-octadecatrienoyl,2-(4Z,7Z,10Z,13Z)-hexadecatetraenoyl, 18:3(9Z,12Z,15Z)/16:4(4Z,7Z,10Z,13Z)) [chloroplast] + 0.00387501 dGTP [cytosol] + 7.6956e-05 diacylglyceryl-N,N,N-trimethylhomoserine (16:0/18:1(11Z)) [cytosol] + 7.6956e-05 diacylglyceryl-N,N,N-trimethylhomoserine (16:0/18:1(9Z)) [cytosol] + 0.00111119 diacylglyceryl-N,N,N-trimethylhomoserine (16:0/18:2(9Z,12Z)) [cytosol] + 0.00389987 diacylglyceryl-N,N,N-trimethylhomoserine (16:0/18:3(5Z,9Z,12Z)) [cytosol] + 0.00209495 diacylglyceryl-N,N,N-trimethylhomoserine (16:0/18:4(5Z,9Z,12Z,15Z)) [cytosol] + 7.43346e-05 diacylglyceryl-N,N,N-trimethylhomoserine (18:1(11Z)/18:1(11Z)) [cytosol] + 7.43346e-05 diacylglyceryl-N,N,N-trimethylhomoserine (18:1(11Z)/18:1(9Z)) [cytosol] + 0.000201233 diacylglyceryl-N,N,N-trimethylhomoserine (18:1(11Z)/18:2(9Z,12Z)) [cytosol] + 0.000403535 diacylglyceryl-N,N,N-trimethylhomoserine (18:1(11Z)/18:3(5Z,9Z,12Z)) [cytosol] + 0.000269737 diacylglyceryl-N,N,N-trimethylhomoserine (18:1(11Z)/18:4(5Z,9Z,12Z,15Z)) [cytosol] + 7.43346e-05 diacylglyceryl-N,N,N-trimethylhomoserine (18:1(9Z)/18:1(11Z)) [cytosol] + 7.43346e-05 diacylglyceryl-N,N,N-trimethylhomoserine (18:1(9Z)/18:1(9Z)) [cytosol] + 0.000201233 diacylglyceryl-N,N,N-trimethylhomoserine (18:1(9Z)/18:2(9Z,12Z)) [cytosol] + 0.000403535 diacylglyceryl-N,N,N-trimethylhomoserine (18:1(9Z)/18:3(5Z,9Z,12Z)) [cytosol] + 0.000269737 diacylglyceryl-N,N,N-trimethylhomoserine (18:1(9Z)/18:4(5Z,9Z,12Z,15Z)) [cytosol] + 7.45306e-05 diacylglyceryl-N,N,N-trimethylhomoserine (18:2(9Z,12Z)/18:1(11Z)) [cytosol] + 7.45306e-05 diacylglyceryl-N,N,N-trimethylhomoserine (18:2(9Z,12Z)/18:1(9Z)) [cytosol] + 0.00040353 diacylglyceryl-N,N,N-trimethylhomoserine (18:2(9Z,12Z)/18:2(9Z,12Z)) [cytosol] + 0.00161842 diacylglyceryl-N,N,N-trimethylhomoserine (18:2(9Z,12Z)/18:3(5Z,9Z,12Z)) [cytosol] + 7.5126e-05 diacylglyceryl-N,N,N-trimethylhomoserine (18:2(9Z,12Z)/18:4(5Z,9Z,12Z,15Z)) [cytosol] + 0.000336279 diacylglyceryl-N,N,N-trimethylhomoserine (18:3(9Z,12Z,15Z)/18:1(11Z)) [cytosol] + 0.000336279 diacylglyceryl-N,N,N-trimethylhomoserine (18:3(9Z,12Z,15Z)/18:1(9Z)) [cytosol] + 0.00108183 diacylglyceryl-N,N,N-trimethylhomoserine (18:3(9Z,12Z,15Z)/18:3(5Z,9Z,12Z)) [cytosol] + 0.000406767 diacylglyceryl-N,N,N-trimethylhomoserine (18:3(9Z,12Z,15Z)/18:4(5Z,9Z,12Z,15Z)) [cytosol] + 0.00217969 dTTP [cytosol] + 0.696996 D-Galactose [cytosol] + 0.081155 L-Glutamine [cytosol] + 0.081155 L-Glutamate [cytosol] + 0.102958 Glycine [cytosol] + 0.0120835 Glycerol [cytosol] + 0.104206 GTP [cytosol] + 29.89 H2O [cytosol] + 0.00121127 L-Histidine [cytosol] + 0.0327043 L-Isoleucine [cytosol] + 0.0823663 L-Leucine [cytosol] + 0.000655436 Loroxanthin [thylakoid lumen] + 0.00126045 Lutein [thylakoid lumen] + 0.018169 L-Lysine [cytosol] + 0.328363 D-Mannose [cytosol] + 0.00242254 L-Methionine [cytosol] + 0.000200493 Monogalactosyldiacylglycerol (1-(9Z,12Z)-octadecadienoyl,2-hexadecanoyl, 18:2(9Z,12Z)/16:0) [chloroplast] + 0.00020103 Monogalactosyldiacylglycerol (1-(9Z,12Z)-octadecadienoyl,2-(7Z)-hexadecenoyl, 18:2(9Z,12Z)/16:1(7Z)) [chloroplast] + 0.00020103 Monogalactosyldiacylglycerol (1-(9Z,12Z)-octadecadienoyl,2-(9Z)-hexadecenoyl, 18:2(9Z,12Z)/16:1(9Z)) [chloroplast] + 0.000403142 Monogalactosyldiacylglycerol (1-(9Z,12Z)-octadecadienoyl,2-(7Z,10Z)-hexadecadienoyl, 18:2(9Z,12Z)/16:2(7Z,10Z)) [chloroplast] + 0.000404224 Monogalactosyldiacylglycerol (1-(9Z,12Z)-octadecadienoyl,2-(4Z,7Z,10Z)-hexadecatrienoyl, 18:2(9Z,12Z)/16:3(4Z,7Z,10Z)) [chloroplast] + 0.000404224 Monogalactosyldiacylglycerol (1-(9Z,12Z)-octadecadienoyl,2-(7Z,10Z,13Z)-hexadecatrienoyl, 18:2(9Z,12Z)/16:3(7Z,10Z,13Z)) [chloroplast] + 0.00324254 Monogalactosyldiacylglycerol (1-(9Z,12Z)-octadecadienoyl,2-(4Z,7Z,10Z,13Z)-hexadecatetraenoyl, 18:2(9Z,12Z)/16:4(4Z,7Z,10Z,13Z)) [chloroplast] + 0.00020103 Monogalactosyldiacylglycerol (1-(9Z,12Z,15Z)-octadecatrienoyl,2-hexadecanoyl, 18:3(9Z,12Z,15Z)/16:0) [chloroplast] + 0.00040423 Monogalactosyldiacylglycerol (1-(9Z,12Z,15Z)-octadecatrienoyl,2-(7Z,10Z)-hexadecadienoyl, 18:3(9Z,12Z,15Z)/16:2(7Z,10Z)) [chloroplast] + 0.00324254 Monogalactosyldiacylglycerol (1-(9Z,12Z,15Z)-octadecatrienoyl,2-(4Z,7Z,10Z)-hexadecatrienoyl, 18:3(9Z,12Z,15Z)/16:3(4Z,7Z,10Z)) [chloroplast] + 0.00324254 Monogalactosyldiacylglycerol (1-(9Z,12Z,15Z)-octadecatrienoyl,2-(7Z,10Z,13Z)-hexadecatrienoyl, 18:3(9Z,12Z,15Z)/16:3(7Z,10Z,13Z)) [chloroplast] + 0.0284491 Monogalactosyldiacylglycerol (1-(9Z,12Z,15Z)-octadecatrienoyl,2-(4Z,7Z,10Z,13Z)-hexadecatetraenoyl, 18:3(9Z,12Z,15Z)/16:4(4Z,7Z,10Z,13Z)) [chloroplast] + 0.0005546 Neoxanthin [thylakoid lumen] + 0.00191944 1-Phosphatidyl-D-myo-inositol (1-(11Z)-octadecenoyl,2-hexadecanoyl, 18:1(11Z)/16:0) [cytosol] + 0.000258387 1-Phosphatidyl-D-myo-inositol (1-(9Z)-octadecenoyl,2-hexadecanoyl, 18:1(9Z)/16:0) [cytosol] + 0.00234571 phosphatidylethanolamine (18:0/18:3(5Z,9Z,12Z)) [cytosol] + 0.000653357 phosphatidylethanolamine (18:0/18:4(5Z,9Z,12Z,15Z)) [cytosol] + 0.00310733 phosphatidylethanolamine (18:1(11Z)/18:3(5Z,9Z,12Z)) [cytosol] + 0.000127175 phosphatidylethanolamine (18:1(11Z)/18:4(5Z,9Z,12Z,15Z)) [cytosol] + 9.41615e-05 phosphatidylethanolamine (18:1(9Z)/18:3(5Z,9Z,12Z)) [cytosol] + 3.85379e-06 phosphatidylethanolamine (18:1(9Z)/18:4(5Z,9Z,12Z,15Z)) [cytosol] + 0.000196544 phosphatidylethanolamine (18:2(9Z,12Z)/18:3(5Z,9Z,12Z)) [cytosol] + 0.000611114 Phosphatidylglycerol (1-(11Z)-octadecenoyl,2-hexadecanoyl, 18:1(11Z)/16:0) [chloroplast] + 0.000449362 Phosphatidylglycerol (1-(11Z)-octadecenoyl,2-(3E)-hexadecenoyl, 18:1(11Z)/16:1(3E)) [chloroplast] + 0.000611114 Phosphatidylglycerol (1-(9Z)-octadecenoyl,2-hexadecanoyl, 18:1(9Z)/16:0) [chloroplast] + 0.000449362 Phosphatidylglycerol (1-(9Z)-octadecenoyl,2-(3E)-hexadecenoyl, 18:1(9Z)/16:1(3E)) [chloroplast] + 0.00073531 Phosphatidylglycerol (1-(9Z,12Z)-octadecadienoyl,2-hexadecanoyl, 18:2(9Z,12Z)/16:0) [chloroplast] + 0.00335883 Phosphatidylglycerol (1-(9Z,12Z)-octadecadienoyl,2-(3E)-hexadecenoyl, 18:2(9Z,12Z)/16:1(3E)) [chloroplast] + 0.000737304 Phosphatidylglycerol (1-(9Z,12Z,15Z)-octadecatrienoyl,2-hexadecanoyl, 18:3(9Z,12Z,15Z)/16:0) [chloroplast] + 0.00123218 Phosphatidylglycerol (1-(9Z,12Z,15Z)-octadecatrienoyl,2-(3E)-hexadecenoyl, 18:3(9Z,12Z,15Z)/16:1(3E)) [chloroplast] + 0.0339155 L-Phenylalanine [cytosol] + 0.030046 Propionate (n-C3:0) [cytosol] + 0.0472395 L-Proline [cytosol] + 1.03784e-06 Rhodopsin [eyespot] + 0.0205916 L-Serine [cytosol] + 0.00244536 Sulfoquinovosyldiacylglycerol (dihexadecanoyl, n-C16:0) [chloroplast] + 0.000483215 Sulfoquinovosyldiacylglycerol (1-(11Z)-octadecenoyl,2-hexadecanoyl, 18:1(11Z)/16:0) [chloroplast] + 0.000483215 Sulfoquinovosyldiacylglycerol (1-(9Z)-octadecenoyl,2-hexadecanoyl, 18:1(9Z)/16:0) [chloroplast] + 0.000726603 Sulfoquinovosyldiacylglycerol (1-(9Z,12Z)-octadecadienoyl,2-hexadecanoyl, 18:2(9Z,12Z)/16:0) [chloroplast] + 0.000776961 Sulfoquinovosyldiacylglycerol (1-(9Z,12Z,15Z)-octadecatrienoyl,2-hexadecanoyl, 18:3(9Z,12Z,15Z)/16:0) [chloroplast] + 0.00640793 starch n=300 repeat units (80 repeat units amylose, 220 repeat units amylopectin, corresponds to maize starch) [chloroplast] + 0.00132863 Triacylglycerol (16:0/18:1(11Z)/16:0) [cytosol] + 0.00128536 Triacylglycerol (16:0/18:1(11Z)/18:0) [cytosol] + 0.00128838 Triacylglycerol (16:0/18:1(11Z)/18:1(11Z)) [cytosol] + 0.00128838 Triacylglycerol (16:0/18:1(11Z)/18:1(9Z)) [cytosol] + 0.00129445 Triacylglycerol (16:0/18:1(11Z)/18:3(5Z,9Z,12Z)) [cytosol] + 0.0012975 Triacylglycerol (16:0/18:1(11Z)/18:4(5Z,9Z,12Z,15Z)) [cytosol] + 0.00132863 Triacylglycerol (16:0/18:1(9Z)/16:0) [cytosol] + 0.00128536 Triacylglycerol (16:0/18:1(9Z)/18:0) [cytosol] + 0.00128838 Triacylglycerol (16:0/18:1(9Z)/18:1(11Z)) [cytosol] + 0.00128838 Triacylglycerol (16:0/18:1(9Z)/18:1(9Z)) [cytosol] + 0.00129445 Triacylglycerol (16:0/18:1(9Z)/18:3(5Z,9Z,12Z)) [cytosol] + 0.0012975 Triacylglycerol (16:0/18:1(9Z)/18:4(5Z,9Z,12Z,15Z)) [cytosol] + 0.00128536 Triacylglycerol (18:0/18:1(9Z)/16:0) [cytosol] + 0.00124483 Triacylglycerol (18:0/18:1(9Z)/18:0) [cytosol] + 0.00124766 Triacylglycerol (18:0/18:1(9Z)/18:1(11Z)) [cytosol] + 0.00124766 Triacylglycerol (18:0/18:1(9Z)/18:1(9Z)) [cytosol] + 0.00125335 Triacylglycerol (18:0/18:1(9Z)/18:3(5Z,9Z,12Z)) [cytosol] + 0.00125621 Triacylglycerol (18:0/18:1(9Z)/18:4(5Z,9Z,12Z,15Z)) [cytosol] + 0.00128838 Triacylglycerol (18:1(11Z)/18:1(11Z)/16:0) [cytosol] + 0.00124766 Triacylglycerol (18:1(11Z)/18:1(11Z)/18:0) [cytosol] + 0.00125051 Triacylglycerol (18:1(11Z)/18:1(11Z)/18:1(11Z)) [cytosol] + 0.00125051 Triacylglycerol (18:1(11Z)/18:1(11Z)/18:1(9Z)) [cytosol] + 0.00125622 Triacylglycerol (18:1(11Z)/18:1(11Z)/18:3(5Z,9Z,12Z)) [cytosol] + 0.0012591 Triacylglycerol (18:1(11Z)/18:1(11Z)/18:4(5Z,9Z,12Z,15Z)) [cytosol] + 0.00128838 Triacylglycerol (18:1(11Z)/18:1(9Z)/16:0) [cytosol] + 0.00124766 Triacylglycerol (18:1(11Z)/18:1(9Z)/18:0) [cytosol] + 0.00125051 Triacylglycerol (18:1(11Z)/18:1(9Z)/18:1(11Z)) [cytosol] + 0.00125051 Triacylglycerol (18:1(11Z)/18:1(9Z)/18:1(9Z)) [cytosol] + 0.00125622 Triacylglycerol (18:1(11Z)/18:1(9Z)/18:3(5Z,9Z,12Z)) [cytosol] + 0.0012591 Triacylglycerol (18:1(11Z)/18:1(9Z)/18:4(5Z,9Z,12Z,15Z)) [cytosol] + 0.00128838 Triacylglycerol (18:1(9Z)/18:1(11Z)/16:0) [cytosol] + 0.00124766 Triacylglycerol (18:1(9Z)/18:1(11Z)/18:0) [cytosol] + 0.00125051 Triacylglycerol (18:1(9Z)/18:1(11Z)/18:1(11Z)) [cytosol] + 0.00125051 Triacylglycerol (18:1(9Z)/18:1(11Z)/18:1(9Z)) [cytosol] + 0.00125622 Triacylglycerol (18:1(9Z)/18:1(11Z)/18:3(5Z,9Z,12Z)) [cytosol] + 0.0012591 Triacylglycerol (18:1(9Z)/18:1(11Z)/18:4(5Z,9Z,12Z,15Z)) [cytosol] + 0.00128838 Triacylglycerol (18:1(9Z)/18:1(9Z)/16:0) [cytosol] + 0.00124766 Triacylglycerol (18:1(9Z)/18:1(9Z)/18:0) [cytosol] + 0.00125051 Triacylglycerol (18:1(9Z)/18:1(9Z)/18:1(11Z)) [cytosol] + 0.00125051 Triacylglycerol (18:1(9Z)/18:1(9Z)/18:1(9Z)) [cytosol] + 0.00125622 Triacylglycerol (18:1(9Z)/18:1(9Z)/18:3(5Z,9Z,12Z)) [cytosol] + 0.0012591 Triacylglycerol (18:1(9Z)/18:1(9Z)/18:4(5Z,9Z,12Z,15Z)) [cytosol] + 0.0823663 L-Threonine [cytosol] + 0.00121127 L-Tryptophan [cytosol] + 0.00121127 L-Tyrosine [cytosol] + 0.0586156 UTP [cytosol] + 0.0593522 L-Valine [cytosol] + 0.000352927 Violaxanthin [thylakoid lumen] + 0.000302509 Zeaxanthin [thylakoid lumen] -> 29.89 ADP [cytosol] + 29.89 H+ [cytosol] + 29.89 Phosphate [cytosol] | several | - | - | -
Biomass_Chlamy_mixo: Biomass (mixotrophic) | 0.0370622 Acetate [cytosol] + 3.95421e-06 alpha-Carotene [chloroplast] + 0.279255 L-Alanine [cytosol] + 7.90842e-07 Antheraxanthin [thylakoid lumen] + 0.524141 L-Arabinose [cytosol] + 0.0936564 L-Arginine [cytosol] + 0.0695384 L-Asparagine [cytosol] + 0.0695384 L-Aspartate [cytosol] + 0.001185 2'-O-all-cis-5,9,12,15-octadecatetraenoyl-sulfoquinovosyldiacylglycerol (2'-18:4(5,9,12,15)/18:1(11Z)/16:0) [cytosol] + 0.001185 2'-O-all-cis-5,9,12,15-octadecatetraenoyl-sulfoquinovosyldiacylglycerol (2'-18:4(5,9,12,15)/18:1(9Z)/16:0) [cytosol] + 0.00118721 2'-O-all-cis-5,9,12,15-octadecatetraenoyl-sulfoquinovosyldiacylglycerol (2'-18:4(5,9,12,15)/18:2(9Z,12Z)/16:0) [cytosol] + 0.00118944 2'-O-all-cis-5,9,12,15-octadecatetraenoyl-sulfoquinovosyldiacylglycerol (2'-18:4(5,9,12,15)/18:3(9Z,12Z,15Z)/16:0) [cytosol] + 0.00118279 2'-O-all-cis-5,9,12-octadecatrienoyl-sulfoquinovosyldiacylglycerol (2'-18:3(5,9,12)/18:1(11Z)/16:0) [cytosol] + 0.00118279 2'-O-all-cis-5,9,12-octadecatrienoyl-sulfoquinovosyldiacylglycerol (2'-18:3(5,9,12)/18:1(9Z)/16:0) [cytosol] + 0.001185 2'-O-all-cis-5,9,12-octadecatrienoyl-sulfoquinovosyldiacylglycerol (2'-18:3(5,9,12)/18:2(9Z,12Z)/16:0) [cytosol] + 0.00118722 2'-O-all-cis-5,9,12-octadecatrienoyl-sulfoquinovosyldiacylglycerol (2'-18:3(5,9,12)/18:3(9Z,12Z,15Z)/16:0) [cytosol] + 29.9486 ATP [cytosol] + 0.0252635 Butyrate (n-C4:0) [cytosol] + 1.10718e-05 beta-Carotene [thylakoid lumen] + 0.00784283 Chlorophyll a [thylakoid lumen] + 0.0143406 Chlorophyll b [thylakoid lumen] + 0.104206 CTP [cytosol] + 0.0122427 L-Cysteine [cytosol] + 0.00217969 dATP [cytosol] + 0.00387501 dCTP [cytosol] + 0.0017281 Digalactosyldiacylglycerol (1-(9Z)-octadecenoyl,2-hexadecanoyl, 18:1(9Z)/16:0) [chloroplast] + 0.000299752 Digalactosyldiacylglycerol (1-(9Z)-octadecenoyl,2-(7Z)-hexadecenoyl, 18:1(9Z)/16:1(7Z)) [chloroplast] + 0.000299752 Digalactosyldiacylglycerol (1-(9Z)-octadecenoyl,2-(9Z)-hexadecenoyl, 18:1(9Z)/16:1(9Z)) [chloroplast] + 0.000400552 Digalactosyldiacylglycerol (1-(9Z)-octadecenoyl,2-(7Z,10Z)-hexadecadienoyl, 18:1(9Z)/16:2(7Z,10Z)) [chloroplast] + 0.000200717 Digalactosyldiacylglycerol (1-(9Z)-octadecenoyl,2-(4Z,7Z,10Z)-hexadecatrienoyl, 18:1(9Z)/16:3(4Z,7Z,10Z)) [chloroplast] + 0.000200717 Digalactosyldiacylglycerol (1-(9Z)-octadecenoyl,2-(7Z,10Z,13Z)-hexadecatrienoyl, 18:1(9Z)/16:3(7Z,10Z,13Z)) [chloroplast] + 0.00333054 Digalactosyldiacylglycerol (1-(9Z,12Z)-octadecadienoyl,2-hexadecanoyl, 18:2(9Z,12Z)/16:0) [chloroplast] + 0.00030041 Digalactosyldiacylglycerol (1-(9Z,12Z)-octadecadienoyl,2-(7Z)-hexadecenoyl, 18:2(9Z,12Z)/16:1(7Z)) [chloroplast] + 0.00030041 Digalactosyldiacylglycerol (1-(9Z,12Z)-octadecadienoyl,2-(9Z)-hexadecenoyl, 18:2(9Z,12Z)/16:1(9Z)) [chloroplast] + 0.000535244 Digalactosyldiacylglycerol (1-(9Z,12Z)-octadecadienoyl,2-(7Z,10Z)-hexadecadienoyl, 18:2(9Z,12Z)/16:2(7Z,10Z)) [chloroplast] + 0.000268213 Digalactosyldiacylglycerol (1-(9Z,12Z)-octadecadienoyl,2-(4Z,7Z,10Z)-hexadecatrienoyl, 18:2(9Z,12Z)/16:3(4Z,7Z,10Z)) [chloroplast] + 0.000268213 Digalactosyldiacylglycerol (1-(9Z,12Z)-octadecadienoyl,2-(7Z,10Z,13Z)-hexadecatrienoyl, 18:2(9Z,12Z)/16:3(7Z,10Z,13Z)) [chloroplast] + 0.00240328 Digalactosyldiacylglycerol (1-(9Z,12Z,15Z)-octadecatrienoyl,2-hexadecanoyl, 18:3(9Z,12Z,15Z)/16:0) [chloroplast] + 0.000536431 Digalactosyldiacylglycerol (1-(9Z,12Z,15Z)-octadecatrienoyl,2-(7Z,10Z)-hexadecadienoyl, 18:3(9Z,12Z,15Z)/16:2(7Z,10Z)) [chloroplast] + 0.000739223 Digalactosyldiacylglycerol (1-(9Z,12Z,15Z)-octadecatrienoyl,2-(4Z,7Z,10Z)-hexadecatrienoyl, 18:3(9Z,12Z,15Z)/16:3(4Z,7Z,10Z)) [chloroplast] + 0.000739223 Digalactosyldiacylglycerol (1-(9Z,12Z,15Z)-octadecatrienoyl,2-(7Z,10Z,13Z)-hexadecatrienoyl, 18:3(9Z,12Z,15Z)/16:3(7Z,10Z,13Z)) [chloroplast] + 0.000269407 Digalactosyldiacylglycerol (1-(9Z,12Z,15Z)-octadecatrienoyl,2-(4Z,7Z,10Z,13Z)-hexadecatetraenoyl, 18:3(9Z,12Z,15Z)/16:4(4Z,7Z,10Z,13Z)) [chloroplast] + 0.00387501 dGTP [cytosol] + 7.6956e-05 diacylglyceryl-N,N,N-trimethylhomoserine (16:0/18:1(11Z)) [cytosol] + 7.6956e-05 diacylglyceryl-N,N,N-trimethylhomoserine (16:0/18:1(9Z)) [cytosol] + 0.00111119 diacylglyceryl-N,N,N-trimethylhomoserine (16:0/18:2(9Z,12Z)) [cytosol] + 0.00389987 diacylglyceryl-N,N,N-trimethylhomoserine (16:0/18:3(5Z,9Z,12Z)) [cytosol] + 0.00209495 diacylglyceryl-N,N,N-trimethylhomoserine (16:0/18:4(5Z,9Z,12Z,15Z)) [cytosol] + 7.43346e-05 diacylglyceryl-N,N,N-trimethylhomoserine (18:1(11Z)/18:1(11Z)) [cytosol] + 7.43346e-05 diacylglyceryl-N,N,N-trimethylhomoserine (18:1(11Z)/18:1(9Z)) [cytosol] + 0.000201233 diacylglyceryl-N,N,N-trimethylhomoserine (18:1(11Z)/18:2(9Z,12Z)) [cytosol] + 0.000403535 diacylglyceryl-N,N,N-trimethylhomoserine (18:1(11Z)/18:3(5Z,9Z,12Z)) [cytosol] + 0.000269737 diacylglyceryl-N,N,N-trimethylhomoserine (18:1(11Z)/18:4(5Z,9Z,12Z,15Z)) [cytosol] + 7.43346e-05 diacylglyceryl-N,N,N-trimethylhomoserine (18:1(9Z)/18:1(11Z)) [cytosol] + 7.43346e-05 diacylglyceryl-N,N,N-trimethylhomoserine (18:1(9Z)/18:1(9Z)) [cytosol] + 0.000201233 diacylglyceryl-N,N,N-trimethylhomoserine (18:1(9Z)/18:2(9Z,12Z)) [cytosol] + 0.000403535 diacylglyceryl-N,N,N-trimethylhomoserine (18:1(9Z)/18:3(5Z,9Z,12Z)) [cytosol] + 0.000269737 diacylglyceryl-N,N,N-trimethylhomoserine (18:1(9Z)/18:4(5Z,9Z,12Z,15Z)) [cytosol] + 7.45306e-05 diacylglyceryl-N,N,N-trimethylhomoserine (18:2(9Z,12Z)/18:1(11Z)) [cytosol] + 7.45306e-05 diacylglyceryl-N,N,N-trimethylhomoserine (18:2(9Z,12Z)/18:1(9Z)) [cytosol] + 0.00040353 diacylglyceryl-N,N,N-trimethylhomoserine (18:2(9Z,12Z)/18:2(9Z,12Z)) [cytosol] + 0.00161842 diacylglyceryl-N,N,N-trimethylhomoserine (18:2(9Z,12Z)/18:3(5Z,9Z,12Z)) [cytosol] + 7.5126e-05 diacylglyceryl-N,N,N-trimethylhomoserine (18:2(9Z,12Z)/18:4(5Z,9Z,12Z,15Z)) [cytosol] + 0.000336279 diacylglyceryl-N,N,N-trimethylhomoserine (18:3(9Z,12Z,15Z)/18:1(11Z)) [cytosol] + 0.000336279 diacylglyceryl-N,N,N-trimethylhomoserine (18:3(9Z,12Z,15Z)/18:1(9Z)) [cytosol] + 0.00108183 diacylglyceryl-N,N,N-trimethylhomoserine (18:3(9Z,12Z,15Z)/18:3(5Z,9Z,12Z)) [cytosol] + 0.000406767 diacylglyceryl-N,N,N-trimethylhomoserine (18:3(9Z,12Z,15Z)/18:4(5Z,9Z,12Z,15Z)) [cytosol] + 0.00217969 dTTP [cytosol] + 0.696996 D-Galactose [cytosol] + 0.09182 L-Glutamine [cytosol] + 0.09182 L-Glutamate [cytosol] + 0.113857 Glycine [cytosol] + 0.0120835 Glycerol [cytosol] + 0.104206 GTP [cytosol] + 29.89 H2O [cytosol] + 0.0127324 L-Histidine [cytosol] + 0.0379523 L-Isoleucine [cytosol] + 0.0930443 L-Leucine [cytosol] + 5.14047e-06 Loroxanthin [thylakoid lumen] + 9.88553e-06 Lutein [thylakoid lumen] + 0.0306067 L-Lysine [cytosol] + 0.328363 D-Mannose [cytosol] + 0.0127324 L-Methionine [cytosol] + 0.000200493 Monogalactosyldiacylglycerol (1-(9Z,12Z)-octadecadienoyl,2-hexadecanoyl, 18:2(9Z,12Z)/16:0) [chloroplast] + 0.00020103 Monogalactosyldiacylglycerol (1-(9Z,12Z)-octadecadienoyl,2-(7Z)-hexadecenoyl, 18:2(9Z,12Z)/16:1(7Z)) [chloroplast] + 0.00020103 Monogalactosyldiacylglycerol (1-(9Z,12Z)-octadecadienoyl,2-(9Z)-hexadecenoyl, 18:2(9Z,12Z)/16:1(9Z)) [chloroplast] + 0.000403142 Monogalactosyldiacylglycerol (1-(9Z,12Z)-octadecadienoyl,2-(7Z,10Z)-hexadecadienoyl, 18:2(9Z,12Z)/16:2(7Z,10Z)) [chloroplast] + 0.000404224 Monogalactosyldiacylglycerol (1-(9Z,12Z)-octadecadienoyl,2-(4Z,7Z,10Z)-hexadecatrienoyl, 18:2(9Z,12Z)/16:3(4Z,7Z,10Z)) [chloroplast] + 0.000404224 Monogalactosyldiacylglycerol (1-(9Z,12Z)-octadecadienoyl,2-(7Z,10Z,13Z)-hexadecatrienoyl, 18:2(9Z,12Z)/16:3(7Z,10Z,13Z)) [chloroplast] + 0.00324254 Monogalactosyldiacylglycerol (1-(9Z,12Z)-octadecadienoyl,2-(4Z,7Z,10Z,13Z)-hexadecatetraenoyl, 18:2(9Z,12Z)/16:4(4Z,7Z,10Z,13Z)) [chloroplast] + 0.00020103 Monogalactosyldiacylglycerol (1-(9Z,12Z,15Z)-octadecatrienoyl,2-hexadecanoyl, 18:3(9Z,12Z,15Z)/16:0) [chloroplast] + 0.00040423 Monogalactosyldiacylglycerol (1-(9Z,12Z,15Z)-octadecatrienoyl,2-(7Z,10Z)-hexadecadienoyl, 18:3(9Z,12Z,15Z)/16:2(7Z,10Z)) [chloroplast] + 0.00324254 Monogalactosyldiacylglycerol (1-(9Z,12Z,15Z)-octadecatrienoyl,2-(4Z,7Z,10Z)-hexadecatrienoyl, 18:3(9Z,12Z,15Z)/16:3(4Z,7Z,10Z)) [chloroplast] + 0.00324254 Monogalactosyldiacylglycerol (1-(9Z,12Z,15Z)-octadecatrienoyl,2-(7Z,10Z,13Z)-hexadecatrienoyl, 18:3(9Z,12Z,15Z)/16:3(7Z,10Z,13Z)) [chloroplast] + 0.0284491 Monogalactosyldiacylglycerol (1-(9Z,12Z,15Z)-octadecatrienoyl,2-(4Z,7Z,10Z,13Z)-hexadecatetraenoyl, 18:3(9Z,12Z,15Z)/16:4(4Z,7Z,10Z,13Z)) [chloroplast] + 4.34963e-06 Neoxanthin [thylakoid lumen] + 0.00191944 1-Phosphatidyl-D-myo-inositol (1-(11Z)-octadecenoyl,2-hexadecanoyl, 18:1(11Z)/16:0) [cytosol] + 0.000258387 1-Phosphatidyl-D-myo-inositol (1-(9Z)-octadecenoyl,2-hexadecanoyl, 18:1(9Z)/16:0) [cytosol] + 0.00234571 phosphatidylethanolamine (18:0/18:3(5Z,9Z,12Z)) [cytosol] + 0.000653357 phosphatidylethanolamine (18:0/18:4(5Z,9Z,12Z,15Z)) [cytosol] + 0.00310733 phosphatidylethanolamine (18:1(11Z)/18:3(5Z,9Z,12Z)) [cytosol] + 0.000127175 phosphatidylethanolamine (18:1(11Z)/18:4(5Z,9Z,12Z,15Z)) [cytosol] + 9.41615e-05 phosphatidylethanolamine (18:1(9Z)/18:3(5Z,9Z,12Z)) [cytosol] + 3.85379e-06 phosphatidylethanolamine (18:1(9Z)/18:4(5Z,9Z,12Z,15Z)) [cytosol] + 0.000196544 phosphatidylethanolamine (18:2(9Z,12Z)/18:3(5Z,9Z,12Z)) [cytosol] + 0.000611114 Phosphatidylglycerol (1-(11Z)-octadecenoyl,2-hexadecanoyl, 18:1(11Z)/16:0) [chloroplast] + 0.000449362 Phosphatidylglycerol (1-(11Z)-octadecenoyl,2-(3E)-hexadecenoyl, 18:1(11Z)/16:1(3E)) [chloroplast] + 0.000611114 Phosphatidylglycerol (1-(9Z)-octadecenoyl,2-hexadecanoyl, 18:1(9Z)/16:0) [chloroplast] + 0.000449362 Phosphatidylglycerol (1-(9Z)-octadecenoyl,2-(3E)-hexadecenoyl, 18:1(9Z)/16:1(3E)) [chloroplast] + 0.00073531 Phosphatidylglycerol (1-(9Z,12Z)-octadecadienoyl,2-hexadecanoyl, 18:2(9Z,12Z)/16:0) [chloroplast] + 0.00335883 Phosphatidylglycerol (1-(9Z,12Z)-octadecadienoyl,2-(3E)-hexadecenoyl, 18:2(9Z,12Z)/16:1(3E)) [chloroplast] + 0.000737304 Phosphatidylglycerol (1-(9Z,12Z,15Z)-octadecatrienoyl,2-hexadecanoyl, 18:3(9Z,12Z,15Z)/16:0) [chloroplast] + 0.00123218 Phosphatidylglycerol (1-(9Z,12Z,15Z)-octadecatrienoyl,2-(3E)-hexadecenoyl, 18:3(9Z,12Z,15Z)/16:1(3E)) [chloroplast] + 0.0400335 L-Phenylalanine [cytosol] + 0.030046 Propionate (n-C3:0) [cytosol] + 0.0519089 L-Proline [cytosol] + 1.03784e-06 Rhodopsin [eyespot] + 0.0208125 L-Serine [cytosol] + 0.00244536 Sulfoquinovosyldiacylglycerol (dihexadecanoyl, n-C16:0) [chloroplast] + 0.000483215 Sulfoquinovosyldiacylglycerol (1-(11Z)-octadecenoyl,2-hexadecanoyl, 18:1(11Z)/16:0) [chloroplast] + 0.000483215 Sulfoquinovosyldiacylglycerol (1-(9Z)-octadecenoyl,2-hexadecanoyl, 18:1(9Z)/16:0) [chloroplast] + 0.000726603 Sulfoquinovosyldiacylglycerol (1-(9Z,12Z)-octadecadienoyl,2-hexadecanoyl, 18:2(9Z,12Z)/16:0) [chloroplast] + 0.000776961 Sulfoquinovosyldiacylglycerol (1-(9Z,12Z,15Z)-octadecatrienoyl,2-hexadecanoyl, 18:3(9Z,12Z,15Z)/16:0) [chloroplast] + 0.00640793 starch n=300 repeat units (80 repeat units amylose, 220 repeat units amylopectin, corresponds to maize starch) [chloroplast] + 0.00132863 Triacylglycerol (16:0/18:1(11Z)/16:0) [cytosol] + 0.00128536 Triacylglycerol (16:0/18:1(11Z)/18:0) [cytosol] + 0.00128838 Triacylglycerol (16:0/18:1(11Z)/18:1(11Z)) [cytosol] + 0.00128838 Triacylglycerol (16:0/18:1(11Z)/18:1(9Z)) [cytosol] + 0.00129445 Triacylglycerol (16:0/18:1(11Z)/18:3(5Z,9Z,12Z)) [cytosol] + 0.0012975 Triacylglycerol (16:0/18:1(11Z)/18:4(5Z,9Z,12Z,15Z)) [cytosol] + 0.00132863 Triacylglycerol (16:0/18:1(9Z)/16:0) [cytosol] + 0.00128536 Triacylglycerol (16:0/18:1(9Z)/18:0) [cytosol] + 0.00128838 Triacylglycerol (16:0/18:1(9Z)/18:1(11Z)) [cytosol] + 0.00128838 Triacylglycerol (16:0/18:1(9Z)/18:1(9Z)) [cytosol] + 0.00129445 Triacylglycerol (16:0/18:1(9Z)/18:3(5Z,9Z,12Z)) [cytosol] + 0.0012975 Triacylglycerol (16:0/18:1(9Z)/18:4(5Z,9Z,12Z,15Z)) [cytosol] + 0.00128536 Triacylglycerol (18:0/18:1(9Z)/16:0) [cytosol] + 0.00124483 Triacylglycerol (18:0/18:1(9Z)/18:0) [cytosol] + 0.00124766 Triacylglycerol (18:0/18:1(9Z)/18:1(11Z)) [cytosol] + 0.00124766 Triacylglycerol (18:0/18:1(9Z)/18:1(9Z)) [cytosol] + 0.00125335 Triacylglycerol (18:0/18:1(9Z)/18:3(5Z,9Z,12Z)) [cytosol] + 0.00125621 Triacylglycerol (18:0/18:1(9Z)/18:4(5Z,9Z,12Z,15Z)) [cytosol] + 0.00128838 Triacylglycerol (18:1(11Z)/18:1(11Z)/16:0) [cytosol] + 0.00124766 Triacylglycerol (18:1(11Z)/18:1(11Z)/18:0) [cytosol] + 0.00125051 Triacylglycerol (18:1(11Z)/18:1(11Z)/18:1(11Z)) [cytosol] + 0.00125051 Triacylglycerol (18:1(11Z)/18:1(11Z)/18:1(9Z)) [cytosol] + 0.00125622 Triacylglycerol (18:1(11Z)/18:1(11Z)/18:3(5Z,9Z,12Z)) [cytosol] + 0.0012591 Triacylglycerol (18:1(11Z)/18:1(11Z)/18:4(5Z,9Z,12Z,15Z)) [cytosol] + 0.00128838 Triacylglycerol (18:1(11Z)/18:1(9Z)/16:0) [cytosol] + 0.00124766 Triacylglycerol (18:1(11Z)/18:1(9Z)/18:0) [cytosol] + 0.00125051 Triacylglycerol (18:1(11Z)/18:1(9Z)/18:1(11Z)) [cytosol] + 0.00125051 Triacylglycerol (18:1(11Z)/18:1(9Z)/18:1(9Z)) [cytosol] + 0.00125622 Triacylglycerol (18:1(11Z)/18:1(9Z)/18:3(5Z,9Z,12Z)) [cytosol] + 0.0012591 Triacylglycerol (18:1(11Z)/18:1(9Z)/18:4(5Z,9Z,12Z,15Z)) [cytosol] + 0.00128838 Triacylglycerol (18:1(9Z)/18:1(11Z)/16:0) [cytosol] + 0.00124766 Triacylglycerol (18:1(9Z)/18:1(11Z)/18:0) [cytosol] + 0.00125051 Triacylglycerol (18:1(9Z)/18:1(11Z)/18:1(11Z)) [cytosol] + 0.00125051 Triacylglycerol (18:1(9Z)/18:1(11Z)/18:1(9Z)) [cytosol] + 0.00125622 Triacylglycerol (18:1(9Z)/18:1(11Z)/18:3(5Z,9Z,12Z)) [cytosol] + 0.0012591 Triacylglycerol (18:1(9Z)/18:1(11Z)/18:4(5Z,9Z,12Z,15Z)) [cytosol] + 0.00128838 Triacylglycerol (18:1(9Z)/18:1(9Z)/16:0) [cytosol] + 0.00124766 Triacylglycerol (18:1(9Z)/18:1(9Z)/18:0) [cytosol] + 0.00125051 Triacylglycerol (18:1(9Z)/18:1(9Z)/18:1(11Z)) [cytosol] + 0.00125051 Triacylglycerol (18:1(9Z)/18:1(9Z)/18:1(9Z)) [cytosol] + 0.00125622 Triacylglycerol (18:1(9Z)/18:1(9Z)/18:3(5Z,9Z,12Z)) [cytosol] + 0.0012591 Triacylglycerol (18:1(9Z)/18:1(9Z)/18:4(5Z,9Z,12Z,15Z)) [cytosol] + 0.0345243 L-Threonine [cytosol] + 0.00159155 L-Tryptophan [cytosol] + 0.00159155 L-Tyrosine [cytosol] + 0.0586156 UTP [cytosol] + 0.064274 L-Valine [cytosol] + 2.76795e-06 Violaxanthin [thylakoid lumen] + 2.37253e-06 Zeaxanthin [thylakoid lumen] -> 29.89 ADP [cytosol] + 29.89 H+ [cytosol] + 29.89 Phosphate [cytosol] | several | - | - | -